Terpenoid backbone biosynthesis in Dorea longicatena 1 (metagenomic species pangenome msp_0307)
Subsystem of Gut microbiome atlas model msp_0307, a genome-scale metabolic model of Dorea longicatena 1 (metagenomic species pangenome msp_0307). It holds 16 reactions.
The model file names no subsystems; reactions are grouped by the subsystem or pathway that their identifiers have in BiGG, VMH, KEGG or MetaCyc, so a group may be only a fragment of its pathway.

1. (R)-Mevalonate:NAD+ oxidoreductase (CoA-acetylating) (rxn01500), EC 1.1.1.88
   2 NAD + CoA + Mevalonic acid <=> 2 NADH + 2 H+ + HMG-CoA  (cytosol)

2. ATP:(R)-5-phosphomevalonate phosphotransferase (rxn02322), EC 2.7.4.2
   ATP + 5-phosphomevalonate <=> ADP + 5-diphosphomevalonate  (cytosol)

3. ATP:(R)-5-diphosphomevalonate carboxy-lyase (dehydrating) (rxn00829), EC 4.1.1.33
   ATP + 5-diphosphomevalonate => ADP + Phosphate + CO2 + Isopentenyldiphosphate  (cytosol)

4. Isopentenyl-diphosphate delta3-delta2-isomerase (rxn00830), EC 5.3.3.2
   Isopentenyldiphosphate <=> DMAPP  (cytosol)

5. Dimethylallyl-diphosphate:isopentenyl-diphosphate (rxn01213), EC 2.5.1.1, 2.5.1.10, 2.5.1.29
   Isopentenyldiphosphate + DMAPP => PPi + Geranyldiphosphate  (cytosol)

6. Geranyl-diphosphate:isopentenyl-diphosphate geranyltrans-transferase (rxn01466), EC 2.5.1.1, 2.5.1.10, 2.5.1.29
   Isopentenyldiphosphate + Geranyldiphosphate => PPi + Farnesyldiphosphate  (cytosol)

7. trans,trans-Farnesyl-diphosphate:isopentenyl-diphosphate (rxn01486), EC 2.5.1.29
   Isopentenyldiphosphate + Farnesyldiphosphate => PPi + Geranylgeranyl diphosphate  (cytosol)

8. decaprenyl synthase (rxn10785), EC 2.5.1.91
   7 Isopentenyldiphosphate + Farnesyldiphosphate => 7 PPi + all trans Decaprenyl diphosphate  (cytosol)

9. di-trans,poly-cis-Decaprenyl-diphosphate:isopentenyl-diphosphate (rxn04308), EC 2.5.1.31
   7 Isopentenyldiphosphate + trans,trans,cis-Geranylgeranyl diphosphate => 7 PPi + Bactoprenyl diphosphate  (cytosol)

10. CTP: 2-C-Methyl-D-erythritol 4-phosphate cytidylyltransferase (rxn03907), EC 2.7.7.60
   CTP + 2-C-methyl-D-erythritol4-phosphate <=> PPi + 4--cytidine5-diphospho-2-C-methyl-D-erythritol  (cytosol)

11. ATP: 4-(Cytidine 5'-diphospho)-2-C-methyl-D-erythritol (rxn03908), EC 2.7.1.148
   ATP + 4--cytidine5-diphospho-2-C-methyl-D-erythritol <=> ADP + 2-phospho-4--cytidine5-diphospho-2-C-methyl-D-erythritol  (cytosol)

12. 2-Phospho-4-(cytidine 5'-diphospho)-2-C-methyl-D-erythritol (rxn03910), EC 4.6.1.12
   CMP + 2-C-methyl-D-erythritol2-4-cyclodiphosphate => 2-phospho-4--cytidine5-diphospho-2-C-methyl-D-erythritol  (cytosol)

13. 1-Deoxy-D-xylulose-5-phosphate isomeroreductase (rxn03958), EC 1.1.1.267
   NADP + 2-C-methyl-D-erythritol4-phosphate <=> NADPH + H+ + 1-deoxy-D-xylulose5-phosphate  (cytosol)

14. (E)-4-hydroxy-3-methylbut-2-en-1-yl-diphosphate:oxidized ferredoxinoxidoreductase (hydrating) (rxn14070), EC 1.17.7.1
   2-C-methyl-D-erythritol2-4-cyclodiphosphate + 2 Reducedferredoxin <=> H2O + 1-Hydroxy-2-methyl-2-butenyl 4-diphosphate + 2 Oxidizedferredoxin  (cytosol)

15. isopentenyl-diphosphate:NAD(P)+ oxidoreductase (rxn04113), EC 1.17.1.2
   NADPH + H+ + 1-Hydroxy-2-methyl-2-butenyl 4-diphosphate => H2O + NADP + Isopentenyldiphosphate  (cytosol)

16. 1-hydroxy-2-methyl-2-(E)-butenyl 4-diphosphate reductase (dmpp) (rxn08352), EC 1.17.1.2
   NADH + H+ + 1-Hydroxy-2-methyl-2-butenyl 4-diphosphate => H2O + NAD + DMAPP  (cytosol)